One subsystem of AGORA2 Staphylococcus aureus subsp aureus 21262, a genome-scale metabolic model of Staphylococcus aureus subsp aureus 21262, version 2.01: 23 reactions and 14 genes.

1. Carbamoyl-Phosphate Synthase (Glutamine-Hydrolysing), EC 6.3.5.5
   2 ATP + L-glutamine + H2O + Bicarbonate => 2 ADP + Carbamoyl phosphate + L-glutamate + 2 H+ + phosphate  (cytosol)
   Genes: 904745.3.95_4.peg or 904745.3.96_1.peg

2. aspartate carbamoyltransferase, EC 2.1.3.2
   L-aspartate + Carbamoyl phosphate => N-Carbamoyl-L-aspartate + H+ + phosphate  (cytosol)
   Genes: 904745.3.93_5.peg

3. Dihydroorotase, EC 3.5.2.3
   (S)-dihydroorotate + H2O <=> N-Carbamoyl-L-aspartate + H+  (cytosol)
   Genes: 904745.3.94_6.peg

4. CTP Synthase (Glutamine), EC 6.3.4.2
   ATP + L-glutamine + H2O + UTP => ADP + CTP + L-glutamate + 2 H+ + phosphate  (cytosol)
   Genes: 904745.3.729_19.peg

5. dihydoorotic acid dehydrogenase (quinone8), EC 1.3.5.2
   (S)-dihydroorotate + Ubiquinone-8 => Orotate + Ubiquinol-8  (cytosol)
   Genes: 904745.3.1806_12.peg

6. Orotidine-5-phosphate pyrophosphate phosphoribosyltransferase, EC 2.4.2.10
   Orotate + 5-Phospho-alpha-D-ribose 1-diphosphate => Orotidine 5-phosphate + Diphosphate  (cytosol)
   Genes: 904745.3.98_13.peg

7. Orotidine-5-Phosphate Decarboxylase, EC 4.1.1.23
   H+ + Orotidine 5-phosphate => CO2 + UMP  (cytosol)
   Genes: 904745.3.97_14.peg

8. dihydroorotic acid (menaquinone-8), EC 1.3.5.2
   (S)-dihydroorotate + Menaquinone 8 => Menaquinol 8 + Orotate  (cytosol)
   Genes: 904745.3.1806_12.peg

9. Uridine Kinase (ATP:Uridine), EC 2.7.1.213, 2.7.1.48
   ATP + Uridine => ADP + H+ + UMP  (cytosol)
   Genes: SA21262_RS10840

10. cytidine kinase (dCTP:Cytidine), EC 2.7.1.48
   Cytidine + dCTP => CMP + dCDP + H+  (cytosol)
   Genes: SA21262_RS10840

11. cytidine kinase (dUTP:Cytidine), EC 2.7.1.48
   Cytidine + dUTP => CMP + dUDP + H+  (cytosol)
   Genes: SA21262_RS10840

12. cytidine kinase (dATP:Cytidine), EC 2.7.1.48
   Cytidine + dATP => CMP + dADP + H+  (cytosol)
   Genes: SA21262_RS10840

13. cytidine kinase (dGTP:Cytidine), EC 2.7.1.48
   Cytidine + dGTP => CMP + dGDP + H+  (cytosol)
   Genes: SA21262_RS10840

14. cytidine kinase (dTTP:Cytidine), EC 2.7.1.48
   Cytidine + dTTP => CMP + dTDP + H+  (cytosol)
   Genes: SA21262_RS10840

15. uridine kinase (GTP:Uridine), EC 2.7.1.48
   GTP + Uridine => GDP + H+ + UMP  (cytosol)
   Genes: SA21262_RS10840

16. uridine kinase (ITP:Uridine), EC 2.7.1.48
   ITP(3-) + Uridine => H+ + IDP(3-) + UMP  (cytosol)
   Genes: SA21262_RS10840

17. uridine kinase (UTP:Uridine), EC 2.7.1.48
   Uridine + UTP => H+ + UDP + UMP  (cytosol)
   Genes: SA21262_RS10840

18. uridine kinase (dCTP:Uridine), EC 2.7.1.48
   dCTP + Uridine => dCDP + H+ + UMP  (cytosol)
   Genes: SA21262_RS10840

19. uridine kinase (dUTP:Uridine), EC 2.7.1.48
   dUTP + Uridine => dUDP + H+ + UMP  (cytosol)
   Genes: SA21262_RS10840

20. uridine kinase (dATP:Uridine), EC 2.7.1.48
   dATP + Uridine => dADP + H+ + UMP  (cytosol)
   Genes: SA21262_RS10840

21. uridine kinase (dGTP:Uridine), EC 2.7.1.48
   dGTP + Uridine => dGDP + H+ + UMP  (cytosol)
   Genes: SA21262_RS10840

22. uridine kinase (dTTP:Uridine), EC 2.7.1.48
   dTTP + Uridine => dTDP + H+ + UMP  (cytosol)
   Genes: SA21262_RS10840

23. yUMP synthetase, EC 4.2.1.70
   alpha-D-Ribose 5-phosphate + uracil <=> H2O + Pseudouridine 5-phosphate  (cytosol)
   Genes: (SA21262_RS15160 and SA21262_RS05115) or (unknown gene and SA21262_RS10270 and SA21262_RS11490 and unknown genes and SA21262_RS04755)

Subsystem: Pyrimidine synthesis